One subsystem of Hyphomicrobium-nitrativorans (paromita98/RECONSTRUCTION-OF-GENOME-SCALE-METABOLIC-MODEL), a genome-scale metabolic model of Hyphomicrobium nitrativorans: 15 reactions and 7 genes.

1. Acetyl-CoA:acetyl-CoA C-acetyltransferase, EC 2.3.1.9
   2 Acetyl-CoA ⇌ CoA + Acetoacetyl-CoA  (cytosol)
   Genes: NC_022997_1_2401796_2400630 or NC_022997_1_627319_626147 or NC_022997_1_964539_965708

2. (R)-3-Hydroxybutanoyl-CoA:NADP+ oxidoreductase, EC 1.1.1.36
   H+ + NADPH + Acetoacetyl-CoA → NADP + (R)-3-Hydroxybutanoyl-CoA  (cytosol)
   Genes: NC_022997_1_2403845_2401908

3. (3R)-3-Hydroxybutanoyl-CoA hydro-lyase, EC 4.2.1.55
   (R)-3-Hydroxybutanoyl-CoA ⇌ H2O + Crotonyl-CoA  (cytosol)

4. (S)-3-Hydroxybutanoyl-CoA hydro-lyase, EC 4.2.1.55
   (S)-3-Hydroxybutyryl-CoA ⇌ H2O + Crotonyl-CoA  (cytosol)

5. rxn03874, EC 4.2.1.55
   H+ + H2O + Crotonyl-CoA ⇌ 3-Hydroxybutanoyl-CoA  (cytosol)

6. ethylmalonyl-CoA:NADP+ oxidoreductase (decarboxylating), EC 1.3.1.85
   CO2 + 5 H+ + NADPH + Crotonyl-CoA → NADP + Ethylmalonyl-CoA  (cytosol)
   Genes: NC_022997_1_3637852_3636611

7. (S)-3-Hydroxybutanoyl-CoA:NADP+ oxidoreductase, EC 1.1.1.36
   2 H+ + NADPH + Acetoacetyl-CoA → NADP + 3-Hydroxybutanoyl-CoA  (cytosol)
   Genes: NC_022997_1_2403845_2401908 or NC_022997_1_533912_534751

8. 3_Hydroxybutyryl_CoA_reductase, EC 1.1.1.36
   NAD + M_3_Hydroxybutyryl_CoA ⇌ 2 H+ + NADH + Acetoacetyl-CoA  (cytosol)
   Genes: NC_022997_1_2403845_2401908

9. butanoyl-CoA:acetyl-CoA C-butanoyltransferase, EC 2.3.1.9, 2.3.1.16
   Acetyl-CoA + Butyryl-CoA ⇌ CoA + 3-Oxohexanoyl-CoA  (cytosol)
   Genes: NC_022997_1_2401796_2400543

10. (3R)-3-Hydroxyacyl-CoA:NADP+ oxidoreductase, EC 1.1.1.36
   H+ + NADPH + 3-Oxohexanoyl-CoA ⇌ NADP + (R)-Hydroxyhexanoyl-CoA  (cytosol)
   Genes: NC_022997_1_2403845_2401908

11. (3R)-3-Hydroxyacyl-CoA:NADP+ oxidoreductase, EC 1.1.1.36
   NADP + (R)-3-Hydroxyacyl-CoA ⇌ H+ + NADPH + 3-Oxoacyl-CoA  (cytosol)
   Genes: NC_022997_1_2403845_2401908

12. (3R)-3-Hydroxyacyl-CoA:NADP+ oxidoreductase, EC 1.1.1.36
   H+ + NADPH + 3-Oxodecanoyl-CoA ⇌ NADP + (R)-Hydroxydecanoyl-CoA  (cytosol)
   Genes: NC_022997_1_2403845_2401908

13. (R)-Hydroxyacyl-CoA:NADP oxidoreductase, EC 1.1.1.36
   H+ + NADPH + 3-Oxododecanoyl-CoA ⇌ NADP + (R)-3-Hydroxydodecanoyl-CoA  (cytosol)
   Genes: NC_022997_1_2403845_2401908

14. (3R)-3-Hydroxyacyl-CoA:NADP+ oxidoreductase, EC 1.1.1.36
   H+ + NADPH + 3-Oxotetradecanoyl-CoA ⇌ NADP + (R)-3-hydroxytetradecanoyl-coa  (cytosol)
   Genes: NC_022997_1_2403845_2401908

15. (3R)-3-Hydroxyacyl-CoA:NADP+ oxidoreductase, EC 1.1.1.36
   H+ + NADPH + 3-Oxooctanoyl-CoA ⇌ NADP + (R)-Hydroxyoctanoyl-CoA  (cytosol)
   Genes: NC_022997_1_2403845_2401908

Subsystem: PWY-8425